One subsystem of Model Exported from COBRA Toolbox (emilpaulitz/PCM), a genome-scale metabolic model of an organism or community that the file does not name: 55 reactions and 25 genes.

- Malate + NAD+ + 0.447731 prot_standard -> NADH + Pyruvate + CO2, carbon dioxide in the chloroplast. (S)-malate:NAD+ oxidoreductase (decarboxylating) (EC 1.1.1.38, 1.1.1.39), no gene assigned. Imported from aragem model, gpr from Uniprot
- H2O, water + Ribulose 1,5-bisphosphate + CO2, carbon dioxide + 1.14905 prot_G00194 + 3.0458 prot_G01595 -> 2 H+, proton + 2 3-Phosphoglycerate + rubisco carboxylation/oxygenation constraint in the chloroplast. RuBisCO (EC 4.1.1.39), encoded by ATShahdara_CG10120 and ATShahdara_1G59790.
- NADPH + Oxaloacetate + H+, proton + 0.00736568 prot_G01268 -> NADP+ + Malate in the chloroplast. (S)-malate:NADP+ oxidoreductase (reversible) (EC 1.1.1.82), encoded by ATShahdara_5G57010.
- NADP+ + Malate + 0.00736568 prot_G01268 -> NADPH + Oxaloacetate + H+, proton in the chloroplast. (S)-malate:NADP+ oxidoreductase (EC 1.1.1.82), encoded by ATShahdara_5G57010.
- Orthophosphate + Oxaloacetate + H+, proton + 0.447731 prot_standard -> H2O, water + Phosphoenolpyruvate + CO2, carbon dioxide in the chloroplast. phosphate:oxaloacetate carboxy-lyase (adding phosphate;phosphoenolpyruvate-forming) (EC 4.1.1.31), no gene assigned. Imported from aragem model, gpr from Uniprot
- H2O, water + Fructose 1,6-bisphosphate + 4.18011 prot_G00723 -> Orthophosphate + 2 H+, proton + D-Fructose 6-phosphate in the chloroplast. D-Fructose-1,6-bisphosphate 1-phosphohydrolase (EC 3.1.3.11), encoded by ATShahdara_3G49800.
- NADH + H+, proton + 3-Phospho-D-glyceroyl phosphate + 0.140667 prot_G00057 -> Orthophosphate + Glyceraldehyde 3-phosphate + NAD+ in the chloroplast. D-glyceraldehyde-3-phosphate:NAD+ oxidoreductase (phosphorylating) (reversible) (EC 1.2.1.12, 1.2.1.59), encoded by ATShahdara_1G25020.
- Glyceraldehyde 3-phosphate + 0.00227585 prot_G00588 -> glycerone phosphate in the chloroplast. D-glyceraldehyde-3-phosphate aldose-ketose-isomerase (EC 5.3.1.1), encoded by ATShahdara_2G20520.
- glycerone phosphate + 0.00710571 prot_G00588 -> Glyceraldehyde 3-phosphate in the chloroplast. D-glyceraldehyde-3-phosphate aldose-ketose-isomerase (reversible) (EC 5.3.1.1), encoded by ATShahdara_2G20520.
- Orthophosphate + Glyceraldehyde 3-phosphate + NAD+ + 0.0862292 prot_G00057 -> NADH + H+, proton + 3-Phospho-D-glyceroyl phosphate in the chloroplast. D-glyceraldehyde-3-phosphate:NAD+ oxidoreductase (phosphorylating) (EC 1.2.1.12, 1.2.1.59), encoded by ATShahdara_1G25020.
- NADH + H+, proton + 3-Phospho-D-glyceroyl phosphate + 0.140475 prot_G00117 -> Orthophosphate + Glyceraldehyde 3-phosphate + NAD+ in the chloroplast. D-glyceraldehyde-3-phosphate:NAD+ oxidoreductase (phosphorylating) (reversible) (EC 1.2.1.12, 1.2.1.59), encoded by ATShahdara_1G71490.
- Orthophosphate + Glyceraldehyde 3-phosphate + NAD+ + 0.0861111 prot_G00117 -> NADH + H+, proton + 3-Phospho-D-glyceroyl phosphate in the chloroplast. D-glyceraldehyde-3-phosphate:NAD+ oxidoreductase (phosphorylating) (EC 1.2.1.12, 1.2.1.59), encoded by ATShahdara_1G71490.
- NADPH + H+, proton + 3-Phospho-D-glyceroyl phosphate + 0.0234215 prot_G00699 -> NADP+ + Orthophosphate + Glyceraldehyde 3-phosphate in the chloroplast. D-glyceraldehyde-3-phosphate:NADP+ oxidoreductase (phosphorylating) (EC 1.2.1.13, 1.2.1.59), encoded by ATShahdara_3G35800.
- D-Fructose 6-phosphate + Glyceraldehyde 3-phosphate + 0.173307 prot_G00648 -> 2 H+, proton + Xylulose 5-phosphate + Erythrose 4-phosphate in the chloroplast. D-Fructose 6-phosphate:D-glyceraldehyde-3-phosphate glycolaldehyde transferase (EC 2.2.1.1), encoded by ATShahdara_2G43280.
- NADPH + H+, proton + 3-Phospho-D-glyceroyl phosphate + 0.0262682 prot_G00188 + 0.0236224 prot_G00335 -> NADP+ + Orthophosphate + Glyceraldehyde 3-phosphate in the chloroplast. D-glyceraldehyde-3-phosphate:NADP+ oxidoreductase (phosphorylating) (EC 1.2.1.13, 1.2.1.59), encoded by ATShahdara_1G21710 and ATShahdara_1G42030.
- D-Fructose 6-phosphate + Glyceraldehyde 3-phosphate + 0.173354 prot_G00873 -> 2 H+, proton + Xylulose 5-phosphate + Erythrose 4-phosphate in the chloroplast. D-Fructose 6-phosphate:D-glyceraldehyde-3-phosphate glycolaldehyde transferase (EC 2.2.1.1), encoded by ATShahdara_3G56120.
- NADPH + H+, proton + 3-Phospho-D-glyceroyl phosphate + 0.0236224 prot_G00335 + 0.0234215 prot_G00699 -> NADP+ + Orthophosphate + Glyceraldehyde 3-phosphate in the chloroplast. D-glyceraldehyde-3-phosphate:NADP+ oxidoreductase (phosphorylating) (EC 1.2.1.13, 1.2.1.59), encoded by ATShahdara_1G21710 and ATShahdara_3G35800.
- 4 H+, proton + glycerone phosphate + Glyceraldehyde 3-phosphate + 1.22417 prot_G00430 -> Fructose 1,6-bisphosphate in the chloroplast. D-fructose-1,6-bisphosphate D-glyceraldehyde-3-phosphate-lyase (glycerone-phosphate-forming) (reversible) (EC 4.1.2.13), encoded by ATShahdara_2G10110.
- Fructose 1,6-bisphosphate + 0.151835 prot_G00430 -> 4 H+, proton + glycerone phosphate + Glyceraldehyde 3-phosphate in the chloroplast. D-fructose-1,6-bisphosphate D-glyceraldehyde-3-phosphate-lyase (glycerone-phosphate-forming) (EC 4.1.2.13), encoded by ATShahdara_2G10110.
- NADPH + H+, proton + 3-Phospho-D-glyceroyl phosphate + 0.0262682 prot_G00188 + 0.0234215 prot_G00699 -> NADP+ + Orthophosphate + Glyceraldehyde 3-phosphate in the chloroplast. D-glyceraldehyde-3-phosphate:NADP+ oxidoreductase (phosphorylating) (EC 1.2.1.13, 1.2.1.59), encoded by ATShahdara_1G42030 and ATShahdara_3G35800.
- 4 H+, proton + glycerone phosphate + Glyceraldehyde 3-phosphate + 1.24014 prot_G00517 -> Fructose 1,6-bisphosphate in the chloroplast. D-fructose-1,6-bisphosphate D-glyceraldehyde-3-phosphate-lyase (glycerone-phosphate-forming) (reversible) (EC 4.1.2.13), encoded by ATShahdara_2G20670.
- Fructose 1,6-bisphosphate + 0.153816 prot_G00517 -> 4 H+, proton + glycerone phosphate + Glyceraldehyde 3-phosphate in the chloroplast. D-fructose-1,6-bisphosphate D-glyceraldehyde-3-phosphate-lyase (glycerone-phosphate-forming) (EC 4.1.2.13), encoded by ATShahdara_2G20670.
- 2 H+, proton + Xylulose 5-phosphate + Erythrose 4-phosphate + 0.173307 prot_G00648 -> D-Fructose 6-phosphate + Glyceraldehyde 3-phosphate in the chloroplast. D-Fructose 6-phosphate:D-glyceraldehyde-3-phosphate glycolaldehyde transferase (reversible) (EC 2.2.1.1), encoded by ATShahdara_2G43280.
- 4 H+, proton + glycerone phosphate + Glyceraldehyde 3-phosphate + 1.24274 prot_G01001 -> Fructose 1,6-bisphosphate in the chloroplast. D-fructose-1,6-bisphosphate D-glyceraldehyde-3-phosphate-lyase (glycerone-phosphate-forming) (reversible) (EC 4.1.2.13), encoded by ATShahdara_4G45900.
- Fructose 1,6-bisphosphate + 0.154139 prot_G01001 -> 4 H+, proton + glycerone phosphate + Glyceraldehyde 3-phosphate in the chloroplast. D-fructose-1,6-bisphosphate D-glyceraldehyde-3-phosphate-lyase (glycerone-phosphate-forming) (EC 4.1.2.13), encoded by ATShahdara_4G45900.
- 2 H+, proton + Xylulose 5-phosphate + Erythrose 4-phosphate + 0.173354 prot_G00873 -> D-Fructose 6-phosphate + Glyceraldehyde 3-phosphate in the chloroplast. D-Fructose 6-phosphate:D-glyceraldehyde-3-phosphate glycolaldehyde transferase (reversible) (EC 2.2.1.1), encoded by ATShahdara_3G56120.
- Glyceraldehyde 3-phosphate + alpha,beta-Dihydroxyethyl-TPP + 0.173307 prot_G00648 -> ThPP, Thiamine pyrophosphate + 2 H+, proton + Xylulose 5-phosphate in the chloroplast. D-xylulose-5-phosphate:thiamin diphosphate glycolaldehydetransferase; (reversible) (EC 2.2.1.1), encoded by ATShahdara_2G43280.
- ThPP, Thiamine pyrophosphate + 2 H+, proton + Xylulose 5-phosphate + 0.173307 prot_G00648 -> Glyceraldehyde 3-phosphate + alpha,beta-Dihydroxyethyl-TPP in the chloroplast. D-xylulose-5-phosphate:thiamin diphosphate glycolaldehydetransferase; (EC 2.2.1.1), encoded by ATShahdara_2G43280.
- Glyceraldehyde 3-phosphate + alpha,beta-Dihydroxyethyl-TPP + 0.173354 prot_G00873 -> ThPP, Thiamine pyrophosphate + 2 H+, proton + Xylulose 5-phosphate in the chloroplast. D-xylulose-5-phosphate:thiamin diphosphate glycolaldehydetransferase; (reversible) (EC 2.2.1.1), encoded by ATShahdara_3G56120.
- ThPP, Thiamine pyrophosphate + 2 H+, proton + Xylulose 5-phosphate + 0.173354 prot_G00873 -> Glyceraldehyde 3-phosphate + alpha,beta-Dihydroxyethyl-TPP in the chloroplast. D-xylulose-5-phosphate:thiamin diphosphate glycolaldehydetransferase; (EC 2.2.1.1), encoded by ATShahdara_3G56120.
- D-Ribose 5-phosphate + alpha,beta-Dihydroxyethyl-TPP + 0.173307 prot_G00648 -> ThPP, Thiamine pyrophosphate + 2 H+, proton + Sedoheptulose 7-phosphate in the chloroplast. D-sedoheptulose-7-phosphate:thiamin diphosphate glycolaldehydetransferase (reversible) (EC 2.2.1.1), encoded by ATShahdara_2G43280.
- ThPP, Thiamine pyrophosphate + 2 H+, proton + Sedoheptulose 7-phosphate + 0.173307 prot_G00648 -> D-Ribose 5-phosphate + alpha,beta-Dihydroxyethyl-TPP in the chloroplast. D-sedoheptulose-7-phosphate:thiamin diphosphate glycolaldehydetransferase (EC 2.2.1.1), encoded by ATShahdara_2G43280.
- D-Ribose 5-phosphate + 0.000129888 prot_G00691 -> Ribulose 5-phosphate in the chloroplast. D-ribose-5-phosphate aldose-ketose-isomerase (EC 5.3.1.6), encoded by ATShahdara_3G13940.
- Ribulose 5-phosphate + 0.00196342 prot_G00691 -> D-Ribose 5-phosphate in the chloroplast. D-ribose-5-phosphate aldose-ketose-isomerase (reversible) (EC 5.3.1.6), encoded by ATShahdara_3G13940.
- D-Ribose 5-phosphate + alpha,beta-Dihydroxyethyl-TPP + 0.173354 prot_G00873 -> ThPP, Thiamine pyrophosphate + 2 H+, proton + Sedoheptulose 7-phosphate in the chloroplast. D-sedoheptulose-7-phosphate:thiamin diphosphate glycolaldehydetransferase (reversible) (EC 2.2.1.1), encoded by ATShahdara_3G56120.
- ThPP, Thiamine pyrophosphate + 2 H+, proton + Sedoheptulose 7-phosphate + 0.173354 prot_G00873 -> D-Ribose 5-phosphate + alpha,beta-Dihydroxyethyl-TPP in the chloroplast. D-sedoheptulose-7-phosphate:thiamin diphosphate glycolaldehydetransferase (EC 2.2.1.1), encoded by ATShahdara_3G56120.
- Adenosine 5-triphosphate + Ribulose 5-phosphate + 0.0168559 prot_G00103 -> Adenosine 5-diphosphate + H+, proton + Ribulose 1,5-bisphosphate in the chloroplast. Ru5P kinase (EC 2.7.1.19), encoded by ATShahdara_1G38580.
- Adenosine 5-diphosphate + 3-Phospho-D-glyceroyl phosphate + 0.00436427 prot_G00405 -> Adenosine 5-triphosphate + 3-Phosphoglycerate in the chloroplast. ATP:3-phospho-D-glycerate 1-phosphotransferase (reversible) (EC 2.7.2.3), encoded by ATShahdara_1G51520.
- Adenosine 5-triphosphate + 3-Phosphoglycerate + 0.135668 prot_G00405 -> Adenosine 5-diphosphate + 3-Phospho-D-glyceroyl phosphate in the chloroplast. ATP:3-phospho-D-glycerate 1-phosphotransferase (EC 2.7.2.3), encoded by ATShahdara_1G51520.
- Adenosine 5-diphosphate + 3-Phospho-D-glyceroyl phosphate + 0.00436922 prot_G00780 -> Adenosine 5-triphosphate + 3-Phosphoglycerate in the chloroplast. ATP:3-phospho-D-glycerate 1-phosphotransferase (reversible) (EC 2.7.2.3), encoded by ATShahdara_3G20990.
- Adenosine 5-triphosphate + 3-Phosphoglycerate + 0.135823 prot_G00780 -> Adenosine 5-diphosphate + 3-Phospho-D-glyceroyl phosphate in the chloroplast. ATP:3-phospho-D-glycerate 1-phosphotransferase (EC 2.7.2.3), encoded by ATShahdara_3G20990.
- H2O, water + Ribulose 1,5-bisphosphate + CO2, carbon dioxide + 1.15244 prot_G01530 + 3.0458 prot_G01595 -> 2 H+, proton + 2 3-Phosphoglycerate + rubisco carboxylation/oxygenation constraint in the chloroplast. RuBisCO (EC 4.1.1.39), encoded by ATShahdara_CG10120 and ATShahdara_5G37940.
- H2O, water + Ribulose 1,5-bisphosphate + CO2, carbon dioxide + 1.15461 prot_G01557 + 3.0458 prot_G01595 -> 2 H+, proton + 2 3-Phosphoglycerate + rubisco carboxylation/oxygenation constraint in the chloroplast. RuBisCO (EC 4.1.1.39), encoded by ATShahdara_CG10120 and ATShahdara_5G37950.
- H2O, water + Ribulose 1,5-bisphosphate + CO2, carbon dioxide + 1.14932 prot_G01549 + 3.0458 prot_G01595 -> 2 H+, proton + 2 3-Phosphoglycerate + rubisco carboxylation/oxygenation constraint in the chloroplast. RuBisCO (EC 4.1.1.39), encoded by ATShahdara_CG10120 and ATShahdara_5G37960.
- glycerone phosphate + Erythrose 4-phosphate + 1.22417 prot_G00430 -> Sedoheptulose 1,7-bisphosphate in the chloroplast. sedoheptulose 1,7-bisphosphate D-glyceraldehyde-3-phosphate-lyase (reversible) (EC 4.1.2.13), encoded by ATShahdara_2G10110.
- Sedoheptulose 1,7-bisphosphate + 3264.44 prot_G00430 -> glycerone phosphate + Erythrose 4-phosphate in the chloroplast. sedoheptulose 1,7-bisphosphate D-glyceraldehyde-3-phosphate-lyase (EC 4.1.2.13), encoded by ATShahdara_2G10110.
- glycerone phosphate + Erythrose 4-phosphate + 1.24014 prot_G00517 -> Sedoheptulose 1,7-bisphosphate in the chloroplast. sedoheptulose 1,7-bisphosphate D-glyceraldehyde-3-phosphate-lyase (reversible) (EC 4.1.2.13), encoded by ATShahdara_2G20670.
- Sedoheptulose 1,7-bisphosphate + 3307.04 prot_G00517 -> glycerone phosphate + Erythrose 4-phosphate in the chloroplast. sedoheptulose 1,7-bisphosphate D-glyceraldehyde-3-phosphate-lyase (EC 4.1.2.13), encoded by ATShahdara_2G20670.
- glycerone phosphate + Erythrose 4-phosphate + 1.24274 prot_G01001 -> Sedoheptulose 1,7-bisphosphate in the chloroplast. sedoheptulose 1,7-bisphosphate D-glyceraldehyde-3-phosphate-lyase (reversible) (EC 4.1.2.13), encoded by ATShahdara_4G45900.
- Sedoheptulose 1,7-bisphosphate + 3313.98 prot_G01001 -> glycerone phosphate + Erythrose 4-phosphate in the chloroplast. sedoheptulose 1,7-bisphosphate D-glyceraldehyde-3-phosphate-lyase (EC 4.1.2.13), encoded by ATShahdara_4G45900.
- H2O, water + Sedoheptulose 1,7-bisphosphate + 2.33294 prot_G00703 -> Orthophosphate + Sedoheptulose 7-phosphate in the chloroplast. Sedoheptulose 1,7-bisphosphate 1-phosphohydrolase (EC 3.1.3.11, 3.1.3.37), encoded by ATShahdara_3G51510.
- Glutamate + Oxaloacetate + 0.0205236 prot_G00607 -> alpha-Ketoglutarate, 2-Oxoglutarate + Aspartate in the chloroplast. L-Aspartate:2-oxoglutarate aminotransferase (reversible) (EC 2.6.1.1), encoded by ATShahdara_2G21450.
- alpha-Ketoglutarate, 2-Oxoglutarate + Aspartate + 0.0205236 prot_G00607 -> Glutamate + Oxaloacetate in the chloroplast. L-Aspartate:2-oxoglutarate aminotransferase (EC 2.6.1.1), encoded by ATShahdara_2G21450.
- Glutamate + Oxaloacetate + 0.0206248 prot_G01098 -> alpha-Ketoglutarate, 2-Oxoglutarate + Aspartate in the chloroplast. L-Aspartate:2-oxoglutarate aminotransferase (reversible) (EC 2.6.1.1), encoded by ATShahdara_4G38910.
- alpha-Ketoglutarate, 2-Oxoglutarate + Aspartate + 0.0206248 prot_G01098 -> Glutamate + Oxaloacetate in the chloroplast. L-Aspartate:2-oxoglutarate aminotransferase (EC 2.6.1.1), encoded by ATShahdara_4G38910.

Subsystem: Calvin-Benson cycle